AGORA2 Escherichia coli HM605: Glyoxylate and dicarboxylate metabolism
Organism: Escherichia coli HM605
20 reactions and 41 genes.

reaction | equation | compartment | EC | gene rule | PMID
2H3OGL: 2-Hydroxy-3-oxoadipate glyoxylate-lyase (carboxylating) | 2-Hydroxy-3-oxoadipate + Carbon dioxide <=> 2-Oxoglutarate + glyoxylate + proton | cytosol | - | ECHM_RS19325 | -
GLXCL: glyoxalate carboligase | 2 glyoxylate + proton => 2-Hydroxy-3-oxopropanoate + Carbon dioxide | cytosol | 4.1.1.47 | ECHM_RS04175 or WP_001331491.1 | -
HPYRI: hydroxypyruvate isomerase | 3-hydroxypyruvate <=> 2-Hydroxy-3-oxopropanoate | cytosol | 5.3.1.22 | ECHM_RS04170 or WP_000943566.1 or ECHM_RS16755 | -
TRSAR: tartronate semialdehyde reductase irreversible | 2-Hydroxy-3-oxopropanoate + proton + Nicotinamide adenine dinucleotide - reduced => D-glycerate + Nicotinamide adenine dinucleotide | cytosol | - | (ECHM_RS14305 or WP_001363040.1 or WP_000765828.1 or ECHM_RS04165) or (ECHM_RS04165 or WP_001363040.1 or WP_000765828.1 or ECHM_RS14305) | -
GLYCK2: Glycerate Kinase | ATP + D-glycerate => D-Glycerate 2-phosphate + ADP + proton | cytosol | 2.7.1.165, 2.7.1.31 | WP_001296097.1 or ECHM_RS18310 or ECHM_RS22850 | -
TRSARry: tartronate semialdehyde reductase, NADP | 2-Hydroxy-3-oxopropanoate + proton + Nicotinamide adenine dinucleotide phosphate - reduced <=> D-glycerate + Nicotinamide adenine dinucleotide phosphate | cytosol | 1.1.1.60 | (WP_001363040.1 or WP_000765828.1 or ECHM_RS14305 or ECHM_RS04165) or (ECHM_RS04165 or ECHM_RS14305 or WP_001363040.1 or WP_000765828.1) | -
GLXO1: Glyoxylate Oxidase | glyoxylate + Water + Nicotinamide adenine dinucleotide => 2 proton + Nicotinamide adenine dinucleotide - reduced + oxalate(2-) | cytosol | - | WP_000115979.1 or WP_000153502.1 or WP_000183978.1 or WP_001075686.1 or WP_000997839.1 | -
GLXS: Glyoxylate synthase, reversible | Coenzyme A + proton + L-malate <=> Acetyl-CoA + glyoxylate + Water | cytosol | 2.3.3.9 | 752789.3.1915_44.peg or 752789.3.3008_45.peg | -
FDH: Formate Dehydrogenase | Formate + Nicotinamide adenine dinucleotide => Carbon dioxide + Nicotinamide adenine dinucleotide - reduced | cytosol | 1.2.1.2 | ECHM_RS23465 or (ECHM_RS23480 or ECHM_RS23475) or ECHM_RS23470 or ECHM_RS23345 or (ECHM_RS10320 or ECHM_RS10315) or ECHM_RS10330 or ECHM_RS10325 or ECHM_RS10310 | -
GCALDDr: Glycolaldehyde dehydrogenase | glycolaldehyde + Water + Nicotinamide adenine dinucleotide <=> glycolate + 2 proton + Nicotinamide adenine dinucleotide - reduced | cytosol | 1.2.1.21 | ECHM_RS23730 | -
GLYCTO1: Glycolate oxidase | glycolate + O2 => glyoxylate + Hydrogen peroxide | cytosol | 1.1.3.15 | unknown gene and ECHM_RS15080 | -
GLYCTO2: Glycolate oxidase | glycolate + Ubiquinone-8 => glyoxylate + Ubiquinol-8 | cytosol | 1.1.3.15 | ECHM_RS15085 and ECHM_RS15090 and ECHM_RS15080 | -
GLYCTO3: Glycolate oxidase | glycolate + Menaquinone 8 => glyoxylate + Menaquinol 8 | cytosol | 1.1.3.15 | ECHM_RS15080 and ECHM_RS15090 and ECHM_RS15085 | -
GLYCTO4: Glycolate oxidase | 2-Demethylmenaquinone 8 + glycolate => 2-Demethylmenaquinol 8 + glyoxylate | cytosol | 1.1.3.15 | ECHM_RS15080 and ECHM_RS15090 and ECHM_RS15085 | -
LCARS: lacaldehyde reductase (S-propane-1,2-diol forming) | proton + (S)-lactaldehyde + Nicotinamide adenine dinucleotide - reduced <=> (S)-propane-1,2-diol + Nicotinamide adenine dinucleotide | cytosol | 1.1.1.77 | (ECHM_RS16465 or WP_001363011.1) or (ECHM_RS16465 or WP_001363011.1) | -
PGLYCP: Phosphoglycolate Phosphatase | 2-phosphonatoglycolate(3-) + Water => glycolate + hydrogenphosphate | cytosol | 3.1.3.18 | ECHM_RS13070 or WP_001031712.1 | -
TARCGLYLi: (R,R)-tartrate carboxy-lyase (D-glycerate-forming), irreversible | proton + L-tartrate => Carbon dioxide + D-glycerate | cytosol | - | ECHM_RS22030 and ECHM_RS22030 | -
TARTD: L(+)-tartrate dehydratase | L-tartrate => Water + Oxaloacetate | cytosol | 4.2.1.32 | ECHM_RS14575 or ECHM_RS14580 | -
TARTRDH: tartrate dehydrogenase | Nicotinamide adenine dinucleotide + L-tartrate <=> proton + Nicotinamide adenine dinucleotide - reduced + Oxaloglycolate | cytosol | 1.1.1.93 | (ECHM_RS22030 and ECHM_RS22030) or ECHM_RS22030 | -
TARTRDH2: meso-Tartaric acid:NAD+ oxidoreductase | Nicotinamide adenine dinucleotide + meso-Tartrate <=> proton + Nicotinamide adenine dinucleotide - reduced + Oxaloglycolate | cytosol | 1.1.1.93 | (ECHM_RS22030 and ECHM_RS22030) or ECHM_RS22030 | -

Genes: ECHM_RS19325, ECHM_RS23465, ECHM_RS23480, ECHM_RS23475, ECHM_RS23470, ECHM_RS23345, ECHM_RS10320, ECHM_RS10315, ECHM_RS10330, ECHM_RS10325, ECHM_RS10310, ECHM_RS23730, ECHM_RS04175, WP_001331491.1, WP_000115979.1, WP_000153502.1, WP_000183978.1, WP_001075686.1, WP_000997839.1, 752789.3.1915_44.peg, 752789.3.3008_45.peg, WP_001296097.1, ECHM_RS18310, ECHM_RS22850, ECHM_RS15080, ECHM_RS15085, ECHM_RS15090, ECHM_RS04170, WP_000943566.1, ECHM_RS16755, ECHM_RS16465, WP_001363011.1, ECHM_RS13070, WP_001031712.1, ECHM_RS22030, ECHM_RS14575, ECHM_RS14580, ECHM_RS14305, WP_001363040.1, WP_000765828.1, ECHM_RS04165